AGORA2 Corynebacterium pseudodiphtheriticum DSM 44287: Reactions with no subsystem
Organism: Corynebacterium pseudodiphtheriticum DSM 44287
13 reactions and 20 genes.

reaction | equation | compartment | EC | gene rule | PMID
ATP synthase (four protons for one ATP) | ADP [cytosol] + 4 proton [extracellular space] + hydrogenphosphate [cytosol] → ATP [cytosol] + Water [cytosol] + 3 proton [cytosol] | several | 3.6.3.14 | O146_RS0104210 and unknown gene and O146_RS0104185 and O146_RS0104215 and O146_RS0104205 and O146_RS0104220 and unknown genes and O146_RS0104225 | -
cytochrome-c oxidase (2 protons) | 2 Ferrocytochrome C + 2 proton + 0.5 O2 → 2 Ferricytochrome c + Water | cytosol | 1.9.3.1 | O146_RS0109560 or O146_RS0107160 or O146_RS0109550 | -
cytochrome-c oxidase (H+/e- = 2) | 2 Ferrocytochrome C [cytosol] + 6 proton [cytosol] + 0.5 O2 [cytosol] → 2 Ferricytochrome c [cytosol] + Water [cytosol] + 4 proton [extracellular space] | several | 1.9.3.1 | unknown gene and O146_RS0109560 and O146_RS0109550 and O146_RS0107160 | -
cytochrome oxidase bd (ubiquinol-8: 2 protons) | 2 proton [cytosol] + 0.5 O2 [cytosol] + Ubiquinol-8 [cytosol] → Water [cytosol] + 2 proton [extracellular space] + Ubiquinone-8 [cytosol] | several | 1.10.3.14 | unknown genes and O146_RS0101340 and unknown genes and O146_RS0109540 and O146_RS0109535 and unknown genes | -
formate dehydrogenase (quinone-8: 2 protons) | Formate [cytosol] + 3 proton [cytosol] + Ubiquinone-8 [cytosol] → Carbon dioxide [cytosol] + 2 proton [extracellular space] + Ubiquinol-8 [cytosol] | several | 1.1.5.6 | unknown genes and O146_RS0100400 and (O146_RS0100395 or O146_RS0100390) and unknown genes | -
ferredoxin oxidoreductase | Reduced ferredoxin + Nicotinamide adenine dinucleotide phosphate ⇌ Oxidized ferredoxin + proton + Nicotinamide adenine dinucleotide phosphate - reduced | cytosol | 1.18.1.2 | O146_RS0107695 | -
NADH dehydrogenase (ubiquinone-8 ) | proton + Nicotinamide adenine dinucleotide - reduced + Ubiquinone-8 → Nicotinamide adenine dinucleotide + Ubiquinol-8 | cytosol | 1.6.5.3 | O146_RS0100170 | -
NADH dehydrogenase (demethylmenaquinone-8 & 0 protons) | 2-Demethylmenaquinone 8 + proton + Nicotinamide adenine dinucleotide - reduced → 2-Demethylmenaquinol 8 + Nicotinamide adenine dinucleotide | cytosol | 1.6.5.3 | O146_RS0100170 | -
Nitrate reductase (Ubiquinol-8) | 2 proton [cytosol] + Nitrate [cytosol] + Ubiquinol-8 [cytosol] → Water [cytosol] + 2 proton [extracellular space] + Nitrite [cytosol] + Ubiquinone-8 [cytosol] | several | 1.7.99.4 | O146_RS0107865 and O146_RS0107855 and O146_RS0107860 and unknown gene | -
cytochrome oxidase bd (menaquinol-8: 2 protons) | 2 proton [cytosol] + Menaquinol 8 [cytosol] + 0.5 O2 [cytosol] → Water [cytosol] + 2 proton [extracellular space] + Menaquinone 8 [cytosol] | several | 1.10.3.12 | O146_RS0109535 or O146_RS0109540 or O146_RS0101340 | -
NADH dehydrogenase (menaquinone-8 & 0 protons) | proton + Menaquinone 8 + Nicotinamide adenine dinucleotide - reduced → Menaquinol 8 + Nicotinamide adenine dinucleotide | cytosol | 1.6.5.3 | O146_RS0100170 | -
Nitrate reductase (Menaquinol-8) | 2 proton [cytosol] + Menaquinol 8 [cytosol] + Nitrate [cytosol] → Water [cytosol] + 2 proton [extracellular space] + Menaquinone 8 [cytosol] + Nitrite [cytosol] | several | 1.7.99.4 | unknown gene and O146_RS0107860 and O146_RS0107855 and O146_RS0107865 | -
bio1 | 0.0079397 10-Formyltetrahydrofolate + 0.0079397 2-Demethylmenaquinone 8 + 0.0079397 5-Methyltetrahydrofolate + 0.0079397 acyl carrier protein + 0.0018061 Peptidoglycan polymer (n subunits) + 0.0079397 Adenosylcobalamin + 0.0018061 Anteisoheptadecanoyllipoteichoic acid (n=24), linked, unsubstituted + 0.0018061 Anteisoheptadecanoyllipoteichoic acid (n=24), linked, N-acetyl-D-glucosamine + 0.0018061 Anteisoheptadecanoyllipoteichoic acid (n=24), linked, D-alanine substituted + 0.0018061 Anteisoheptadecanoyllipoteichoic acid (n=24), linked, glucose substituted + 0.26756 L-alanine + 0.0079397 S-Adenosyl-L-methionine + 0.1934 L-arginine + 0.14833 L-asparagine + 0.14833 L-aspartate + 41.2914 ATP + 0.0079397 calcium(2+) + 0.0079397 Chloride + 0.0085871 cardiolipin (tetraoctadecanoyl, n-C18:0) + 0.0085871 cardiolipin (14-methyl-hexadecanoyl, anteiso-C17) + 0.0085871 cardiolipin (15-methyl-hexadecanoyl, iso-C17) + 0.0079397 Coenzyme A + 0.0079397 Co2+ + 0.026124 CTP + 0.0079397 Cu2+ + 0.056954 L-cysteine + 0.012012 dATP + 0.01486 dCTP + 0.01486 dGTP + DNA replication + 0.012012 dTTP + 0.0079397 Flavin adenine dinucleotide oxidized + 0.0079397 Fe2+ + 0.0079397 Fe3+ + 0.261 L-glutamine + 0.261 L-glutamate + 0.40933 Glycine + 0.0018061 glycerol teichoic acid (n=45), linked, unsubstituted + 0.0018061 glycerol teichoic acid (n=45), linked, D-ala substituted + 0.0018061 glycerol teichoic acid (n=45), linked, glucose substituted + 0.0079397 Reduced glutathione + 0.042403 GTP + 41.257 proton + 0.081948 L-histidine + 0.0018061 Isoheptadecanoyllipoteichoic acid (n=24), linked, unsubstituted + 0.0018061 Isoheptadecanoyllipoteichoic acid (n=24), linked, N-acetyl-D-glucosamine + 0.0018061 Isoheptadecanoyllipoteichoic acid (n=24), linked, D-alanine substituted + 0.0018061 Isoheptadecanoyllipoteichoic acid (n=24), linked, glucose substituted + 0.27043 L-isoleucine + 0.0079397 potassium + 0.34746 L-leucine + 0.3237 L-lysine + 0.1135 L-methionine + 0.0079397 magnesium + 0.0079397 Mn2+ + 0.0079397 Menaquinone 8 + 0.0079397 Nicotinamide adenine dinucleotide + 0.0079397 Nicotinamide adenine dinucleotide phosphate + 0.0085871 phosphatidylethanolamine (dioctadecanoyl, n-C18:0) + 0.0085871 Phosphatidylethanolamine (14-methyl-hexadecanoyl, anteiso-C17) + 0.0085871 Phosphatidylethanolamine (15-methyl-hexadecanoyl, iso-C17) + 0.0085871 Phosphatidylglycerol (dioctadecanoyl, n-C18:0) + 0.0085871 Phosphatidylglycerol (14-methyl-hexadecanoyl, anteiso-C17) + 0.0085871 Phosphatidylglycerol (15-methyl-hexadecanoyl, iso-C17) + 0.17619 L-phenylalanine + 0.0079397 Protoheme + 0.16103 L-proline + Protein biosynthesis + 0.0079397 Putrescine + 0.0079397 Pyridoxal 5-phosphate + 0.0079397 Ubiquinone-8 + 0.0079397 Riboflavin + RNA transcription + 0.21675 L-serine + 0.0079397 Siroheme + 0.0079397 sulfate + 0.0079397 Spermidine + 0.0018061 Stearoyllipoteichoic acid (n=24), linked, unsubstituted + 0.0018061 Stearoyllipoteichoic acid (n=24), linked, N-acetyl-D-glucosamine + 0.0018061 Stearoyllipoteichoic acid (n=24), linked, D-alanine substituted + 0.0018061 Stearoyllipoteichoic acid (n=24), linked, glucose substituted + 0.0018061 minor teichoic acid (acetylgalactosamine glucose phosphate, n=30) + 0.0079397 5,6,7,8-Tetrahydrofolate + 0.0079397 Thiamine diphosphate + 0.18684 L-threonine + 0.054496 L-tryptophan + 0.11104 L-tyrosine + 0.0018061 Undecaprenyl diphosphate + 0.028225 UTP + 0.30772 L-valine + 0.0079397 Zinc → 0.0072242 Peptidoglycan polymer (n-1 subunits) + 41.257 ADP + 0.0079397 apoprotein + Produced biomass + 0.0079397 Cobinamide + 0.0079397 5,6-Dimethylbenzimidazole + 45.354 Water + 41.2491 hydrogenphosphate + 0.18489 Diphosphate | cytosol | - | - | -

Genes: O146_RS0104210, O146_RS0104185, O146_RS0104215, O146_RS0104205, O146_RS0104220, O146_RS0104225, O146_RS0109560, O146_RS0107160, O146_RS0109550, O146_RS0101340, O146_RS0109540, O146_RS0109535, O146_RS0100400, O146_RS0100395, O146_RS0100390, O146_RS0107695, O146_RS0100170, O146_RS0107865, O146_RS0107855, O146_RS0107860